Methionine and cysteine metabolism in Salmonella enterica subsp enterica serovar Enteritidis str CDC 2010K 1566
Subsystem of AGORA2 Salmonella enterica subsp enterica serovar Enteritidis str CDC 2010K 1566, a genome-scale metabolic model of Salmonella enterica subsp enterica serovar Enteritidis str CDC 2010K 1566, version 2.01. It holds 20 reactions and 22 genes.

reaction | equation | compartment | EC | gene rule | PMID
5MTHCYST: Methyltransferase | 5 Methyltetrahydropteroyltri L glutamate + S-Adenosyl-L-homocysteine + proton <-> S-Adenosyl-L-methionine + Tetrahydropteroyltri L glutamate | cytosol | 2.1.1.- | SEEE1566_RS24585 | -
AHCYSNS_r: S-adenosylhomocysteine nucleosidase reversible | S-Adenosyl-L-homocysteine + Water <-> Adenine + S-Ribosyl-L-homocysteine | cytosol | 3.2.2.9 | SEEE1566_RS38540 and SEEE1566_RS38540 | -
RHCCE: S-ribosylhomocysteine cleavage enzyme | S-Ribosyl-L-homocysteine -> 4,5-dihydroxy-2,3-pentanedione + L-homocysteine | cytosol | 4.4.1.21 | SEEE1566_RS39560 | -
CYSTS: Cystathionine Beta-Synthase | L-homocysteine + L-serine -> L-cystathionine + Water | cytosol | 4.2.1.22 | 882875.3.1269_7.peg or 882875.3.2879_5.peg | -
CYSTL: cystathionine b-lyase | L-cystathionine + Water -> L-homocysteine + Ammonium + Pyruvate | cytosol | 4.4.1.8 | 882875.3.3720_18.peg | -
METS: Methionine Synthase | 5-Methyltetrahydrofolate + L-homocysteine -> proton + L-methionine + 5,6,7,8-Tetrahydrofolate | cytosol | 2.1.1.13 | 882875.3.1703.peg | -
METAT: Methionine Adenosyltransferase | ATP + Water + L-methionine -> S-Adenosyl-L-methionine + hydrogenphosphate + Diphosphate | cytosol | 2.5.1.6 | SEEE1566_RS40935 | -
METSOXR1r: L-methionine-S-oxide reductase, reversible | L-Methionine Sulfoxide + Reduced thioredoxin <-> Water + L-methionine + Oxidized thioredoxin | cytosol | 1.8.4.13, 1.8.4.14 | SEEE1566_RS31525 | -
CYSS3r: cysteine synthase (Thiosulfate) | O-Acetyl-L-serine + Reduced thioredoxin + thiosulfate(2-) <-> Acetate + L-cysteine + proton + Sulfite + Oxidized thioredoxin | cytosol | 2.5.1.47 | SEEE1566_RS37355 | -
CYSDS: Cysteine Desulfhydrase | L-cysteine + Water -> Hydrogen sulfide + Ammonium + Pyruvate | cytosol | 4.4.1.1 | SEEE1566_RS41285 | -
CYSS: cysteine synthase | O-Acetyl-L-serine + Hydrogen sulfide -> Acetate + L-cysteine + proton | cytosol | 2.5.1.47 | 882875.3.1269_7.peg or 882875.3.2879_5.peg | -
METB1: O-Acetyl-L-homoserine succinate-lyase (adding cysteine) | O-Acetyl-L-homoserine + L-cysteine -> Acetate + L-cystathionine + proton | cytosol | 2.5.1.48 | 882875.3.499.peg | -
SHSL1r: O-succinylhomoserine lyase reversible | L-cysteine + O-Succinyl-L-homoserine <-> L-cystathionine + proton + Succinate | cytosol | 4.2.99.9 | SEEE1566_RS26290 | -
SHSL4r: O-succinylhomoserine lyase (elimination), reversible | Water + O-Succinyl-L-homoserine <-> 2-Oxobutanoate + proton + Ammonium + Succinate | cytosol | 4.2.99.9 | SEEE1566_RS26290 | -
MTHPTGHM: 5 methyltetrahydropteroyltriglutamate homocysteine S methyltransferase | 5 Methyltetrahydropteroyltri L glutamate + L-homocysteine -> L-methionine + Tetrahydropteroyltri L glutamate | cytosol | 2.1.1.14 | 882875.3.139_18.peg | -
HSST: homoserine O-succinyltransferase | L-homoserine + Succinyl-CoA -> Coenzyme A + O-Succinyl-L-homoserine | cytosol | 2.3.1.46 | 882875.3.1695.peg | -
RE3009C | Phosphoadenosine phosphosulfate + Reduced thioredoxin -> 2 proton + adenosine 3,5-bismonophosphate(4-) + Sulfite + Oxidized thioredoxin | cytosol | - | SEEE1566_RS40185 and unknown gene | -
SERATi: Serine acetyltransferase (EC 2.3.1.30) | Acetyl-CoA + L-serine -> O-Acetyl-L-serine + Coenzyme A | cytosol | 2.3.1.30 | 882875.3.3937_1.peg | -
UNK3: 2-keto-4-methylthiobutyrate transamination | 2-keto-4-methylthiobutyrate + L-glutamate -> 2-Oxoglutarate + L-methionine | cytosol | 2.6.1.5, 2.6.1.57 | SEEE1566_RS30580 | -
r0060: L-Serine Ammonia-Lyase Ec:4.3.1.17 | L-serine -> Ammonium + Pyruvate | cytosol | 4.3.1.17 | (SEEE1566_RS24770 or SEEE1566_RS40335 or SEEE1566_RS45670 or SEEE1566_RS34590) and (SEEE1566_RS45670 or SEEE1566_RS34590 or SEEE1566_RS24770 or SEEE1566_RS40335) | -